Pathway: 2-Oxocarboxylic acid metabolism - Phoenix dactylifera (date palm)
KEGG pathway pda01210
Organism: Phoenix dactylifera (date palm) (Eukaryotes > Plants > Monocots > Palm family)
Genes are placed on KEGG's reference pathway by orthology. The organism may not use every step.
Class: Pathway map

2-Oxocarboxylic acids, also called 2-oxo acids and alpha-keto acids, are the most elementary set of metabolites that includes pyruvate (2-oxopropanoate), 2-oxobutanoate, oxaloacetate (2-oxosuccinate) and 2-oxoglutarate. This diagram illustrates the architecture of chain extension and modification reaction modules for 2-oxocarboxylic acids. The chain extension module RM001 is a tricarboxylic pathway where acetyl-CoA derived carbon is used to extend the chain length by one. The chain modification modules RM002 (including RM032) and RM033, together with a reductive amination step (RC00006 or RC00036), generate basic and branched-chain amino acids, respectively. The modification module RM030 is used in the biosynthesis of glucosinolates, a class of plant secondary metabolites, for conversion to oxime followed by addition of thio-glucose moiety. Furthermore, the chain extension from 2-oxoadipate to 2-oxosuberate is followed by coenzyme B biosynthesis in methonogenic archaea.

## Valine/isoleucine biosynthesis, pyruvate => valine / 2-oxobutanoate => isoleucine (module M00019, complete in this genome)
Step 1: Pyruvate => (S)-2-Acetolactate. (S)-2-Acetolactate + CO2 <=> 2 Pyruvate (R00226, EC 2.2.1.6). Catalysed by acetolactate synthase I/II/III large subunit: CSR1 (103713706); acetolactate synthase I/III small subunit: 103715203.
Step 2: (S)-2-Acetolactate <=> 3-Hydroxy-3-methyl-2-oxobutanoic acid (R05071, EC 1.1.1.86). Catalysed by ketol-acid reductoisomerase: 103695939, 103704393.
Step 3: 3-Hydroxy-3-methyl-2-oxobutanoic acid => (R)-2,3-Dihydroxy-3-methylbutanoate. (R)-2,3-Dihydroxy-3-methylbutanoate + NADP+ <=> 3-Hydroxy-3-methyl-2-oxobutanoic acid + NADPH + H+ (R04440, EC 1.1.1.86). Catalysed by ketol-acid reductoisomerase: 103695939, 103704393.
  Alternative to steps 2-3: (S)-2-Acetolactate => (R)-2,3-Dihydroxy-3-methylbutanoate. (R)-2,3-Dihydroxy-3-methylbutanoate + NADP+ <=> (S)-2-Acetolactate + NADPH + H+ (R04439, EC 1.1.1.86). Catalysed by ketol-acid reductoisomerase: 103695939, 103704393.
Step 4: (R)-2,3-Dihydroxy-3-methylbutanoate => 3-Methyl-2-oxobutanoic acid. (R)-2,3-Dihydroxy-3-methylbutanoate <=> 3-Methyl-2-oxobutanoic acid + H2O (R04441, EC 4.2.1.9). Catalysed by dihydroxy-acid dehydratase: 103698595.
Step 5: 3-Methyl-2-oxobutanoic acid <=> L-Valine. L-Valine + 2-Oxoglutarate <=> 3-Methyl-2-oxobutanoic acid + L-Glutamate (R01214, EC 2.6.1.42). Catalysed by branched-chain amino acid aminotransferase: 103704268, 103707528.
Step 6: New starting compound: 2-Oxobutanoate => (S)-2-Aceto-2-hydroxybutanoate. Pyruvate + 2-Oxobutanoate <=> (S)-2-Aceto-2-hydroxybutanoate + CO2 (R08648, EC 2.2.1.6). Catalysed by acetolactate synthase I/II/III large subunit: CSR1; acetolactate synthase I/III small subunit: 103715203.
Step 7: (S)-2-Aceto-2-hydroxybutanoate <=> (R)-3-Hydroxy-3-methyl-2-oxopentanoate (R05069, EC 1.1.1.86). Catalysed by ketol-acid reductoisomerase: 103695939, 103704393.
Step 8: (R)-3-Hydroxy-3-methyl-2-oxopentanoate => (R)-2,3-Dihydroxy-3-methylpentanoate. (R)-2,3-Dihydroxy-3-methylpentanoate + NADP+ <=> (R)-3-Hydroxy-3-methyl-2-oxopentanoate + NADPH + H+ (R05068, EC 1.1.1.86). Catalysed by ketol-acid reductoisomerase: 103695939, 103704393.
Step 9: (R)-2,3-Dihydroxy-3-methylpentanoate => (S)-3-Methyl-2-oxopentanoic acid. (R)-2,3-Dihydroxy-3-methylpentanoate <=> (S)-3-Methyl-2-oxopentanoic acid + H2O (R05070, EC 4.2.1.9). Catalysed by dihydroxy-acid dehydratase: 103698595.
Step 10: (S)-3-Methyl-2-oxopentanoic acid <=> L-Isoleucine. L-Isoleucine + 2-Oxoglutarate <=> (S)-3-Methyl-2-oxopentanoic acid + L-Glutamate (R02199, EC 2.6.1.42). Catalysed by branched-chain amino acid aminotransferase: 103704268, 103707528.

## Citrate cycle, first carbon oxidation, oxaloacetate => 2-oxoglutarate (module M00010, complete in this genome)
Step 1: Oxaloacetate + Acetyl-CoA => Citrate. Citrate + CoA <=> Acetyl-CoA + H2O + Oxaloacetate (R00351, EC 2.3.3.1). Catalysed by citrate synthase: 103702283, 103710265, 103718421, 103723409.
Step 2: Citrate => Isocitrate. Citrate <=> cis-Aconitate + H2O (R01325, EC 4.2.1.3). Catalysed by aconitate hydratase: 103703821, 103714530, 103717623, 120108381. Then: Isocitrate <=> cis-Aconitate + H2O (R01900, EC 4.2.1.3). Catalysed by aconitate hydratase: 103703821, 103714530, 103717623, 120108381. Alternatively: Citrate <=> Isocitrate (R01324, EC 4.2.1.3). Catalysed by aconitate hydratase: 103703821, 103714530, 103717623, 120108381.
Step 3: Isocitrate => 2-Oxoglutarate. Isocitrate + NADP+ <=> Oxalosuccinate + NADPH + H+ (R01899, EC 1.1.1.42). Catalysed by isocitrate dehydrogenase: 103702977, 103713328, 103723130. Then: Oxalosuccinate <=> 2-Oxoglutarate + CO2 (R00268, EC 1.1.1.42). Catalysed by isocitrate dehydrogenase: 103702977, 103713328, 103723130. Alternatively: Isocitrate + NADP+ <=> 2-Oxoglutarate + CO2 + NADPH + H+ (R00267, EC 1.1.1.42). Catalysed by isocitrate dehydrogenase: 103702977, 103713328, 103723130. Alternatively: Isocitrate + NAD+ <=> 2-Oxoglutarate + CO2 + NADH + H+ (R00709, EC 1.1.1.41). Catalysed by isocitrate dehydrogenase (NAD+): 103701351, 103712256, 103717557, 103719824, 103719942.

## Ornithine biosynthesis, glutamate => ornithine (module M00028, complete in this genome)
Step 1: L-Glutamate => N-Acetyl-L-glutamate. Acetyl-CoA + L-Glutamate <=> CoA + N-Acetyl-L-glutamate (R00259, EC 2.3.1.1). Catalysed by glutamate N-acetyltransferase / amino-acid N-acetyltransferase: 103720013; amino-acid N-acetyltransferase: 103704078, 103711322, 120107258.
Step 2: N-Acetyl-L-glutamate => N-Acetyl-L-glutamate 5-phosphate. ATP + N-Acetyl-L-glutamate <=> ADP + N-Acetyl-L-glutamate 5-phosphate (R02649, EC 2.7.2.8). Catalysed by acetylglutamate kinase: 103703976, 103708398.
Step 3: N-Acetyl-L-glutamate 5-phosphate => N-Acetyl-L-glutamate 5-semialdehyde. N-Acetyl-L-glutamate 5-semialdehyde + Orthophosphate + NADP+ <=> N-Acetyl-L-glutamate 5-phosphate + NADPH + H+ (R03443, EC 1.2.1.38). Catalysed by N-acetyl-gamma-glutamyl-phosphate reductase: 103709234.
Step 4: N-Acetyl-L-glutamate 5-semialdehyde => N-Acetylornithine. N-Acetylornithine + 2-Oxoglutarate <=> N-Acetyl-L-glutamate 5-semialdehyde + L-Glutamate (R02283, EC 2.6.1.11). Catalysed by acetylornithine aminotransferase: WIN1 (103706700).
Step 5: N-Acetylornithine => L-Ornithine. N-Acetylornithine + H2O <=> Acetate + L-Ornithine (R00669, EC 3.5.1.14, 3.5.1.16). Catalysed by acetylornithine deacetylase: 103704689; aminoacylase: 103697173, AQI (103705188), 120105761. Alternatively: N-Acetylornithine + L-Glutamate <=> L-Ornithine + N-Acetyl-L-glutamate (R02282, EC 2.3.1.35). Catalysed by glutamate N-acetyltransferase / amino-acid N-acetyltransferase: 103720013.

## Leucine biosynthesis, 2-oxoisovalerate => 2-oxoisocaproate (module M00432, complete in this genome)
Step 1: 3-Methyl-2-oxobutanoic acid + Acetyl-CoA => alpha-Isopropylmalate. alpha-Isopropylmalate + CoA <=> Acetyl-CoA + 3-Methyl-2-oxobutanoic acid + H2O (R01213, EC 2.3.3.13). Catalysed by 2-isopropylmalate synthase: 103705082.
Step 2: alpha-Isopropylmalate => (2R,3S)-3-Isopropylmalate. alpha-Isopropylmalate <=> 2-Isopropylmaleate + H2O (R03968, EC 4.2.1.33). Catalysed by 3-isopropylmalate/(R)-2-methylmalate dehydratase large subunit: 103695594, 103715584, 120109947; 3-isopropylmalate/(R)-2-methylmalate dehydratase small subunit: 103697041, 103704661. Then: (2R,3S)-3-Isopropylmalate <=> 2-Isopropylmaleate + H2O (R04001, EC 4.2.1.33). Catalysed by 3-isopropylmalate/(R)-2-methylmalate dehydratase large subunit: 103695594, 103715584, 120109947; 3-isopropylmalate/(R)-2-methylmalate dehydratase small subunit: 103697041, 103704661.
Step 3: (2R,3S)-3-Isopropylmalate => 4-Methyl-2-oxopentanoate. (2R,3S)-3-Isopropylmalate + NAD+ <=> (2S)-2-Isopropyl-3-oxosuccinate + NADH + H+ (R04426, EC 1.1.1.85). Catalysed by 3-isopropylmalate dehydrogenase: 103714417. Then: 4-Methyl-2-oxopentanoate + CO2 <=> (2S)-2-Isopropyl-3-oxosuccinate (R01652). Non-enzymatic.

## Isoleucine biosynthesis, pyruvate => 2-oxobutanoate (module M00535, partly present)
Step 1: Pyruvate => (R)-2-Methylmalate. Reaction R07399. No gene is listed for this step.
Step 2: (R)-2-Methylmalate => 2-Methylmaleate. (R)-2-Methylmalate <=> 2-Methylmaleate + H2O (R03896, EC 4.2.1.35). Catalysed by 3-isopropylmalate/(R)-2-methylmalate dehydratase large subunit: 103695594, 103715584, 120109947; 3-isopropylmalate/(R)-2-methylmalate dehydratase small subunit: 103697041, 103704661.
Step 3: 2-Methylmaleate => D-erythro-3-Methylmalate. 2-Methylmaleate + H2O <=> D-erythro-3-Methylmalate (R03898, EC 4.2.1.35). Catalysed by 3-isopropylmalate/(R)-2-methylmalate dehydratase large subunit: 103695594, 103715584, 120109947; 3-isopropylmalate/(R)-2-methylmalate dehydratase small subunit: 103697041, 103704661.
Step 4: D-erythro-3-Methylmalate => 2-Oxobutanoate. 2-Oxobutanoate + CO2 + NADH + H+ <=> D-erythro-3-Methylmalate + NAD+ (R00994, EC 1.1.1.85). Catalysed by 3-isopropylmalate dehydrogenase: 103714417.

## Further reactions
  L-Aspartate => 4-Phospho-L-aspartate. ATP + L-Aspartate <=> ADP + 4-Phospho-L-aspartate (R00480, EC 2.7.2.4). Catalysed by aspartate kinase: 103696968, 103707814.
  4-Phospho-L-aspartate => L-Aspartate 4-semialdehyde. L-Aspartate 4-semialdehyde + Orthophosphate + NADP+ <=> 4-Phospho-L-aspartate + NADPH + H+ (R02291, EC 1.2.1.11). Catalysed by aspartate-semialdehyde dehydrogenase: 103707772, 103723747, 120113233.
  2-Oxoglutarate <=> L-Glutamate. L-Alanine + 2-Oxoglutarate <=> Pyruvate + L-Glutamate (R00258, EC 2.6.1.2). Catalysed by alanine transaminase: 103702613, 103712579, 103714861; glutamate--glyoxylate aminotransferase: 103707141, 103717660.
  Links 2-Oxoglutarate + L-Phenylalanine and L-Glutamate + Phenylpyruvate. L-Phenylalanine + 2-Oxoglutarate <=> Phenylpyruvate + L-Glutamate (R00694, EC 2.6.1.1). Catalysed by aspartate aminotransferase, chloroplastic: 103703655, 103703656; aspartate aminotransferase, cytoplasmic: 103706860; aspartate aminotransferase, mitochondrial: ASP1 (103707010).
  Links 2-Oxoglutarate + L-Tyrosine and L-Glutamate + 3-(4-Hydroxyphenyl)pyruvate. L-Tyrosine + 2-Oxoglutarate <=> 3-(4-Hydroxyphenyl)pyruvate + L-Glutamate (R00734, EC 2.6.1.1). Catalysed by aspartate aminotransferase, chloroplastic: 103703655, 103703656; aspartate aminotransferase, cytoplasmic: 103706860; aspartate aminotransferase, mitochondrial: ASP1.
  2-Oxoglutarate => Succinyl-CoA. 2-Oxoglutarate + CoA + NAD+ <=> Succinyl-CoA + CO2 + NADH + H+ (R08549, EC 1.2.1.105). Catalysed by 2-oxoglutarate dehydrogenase E1 component: 103705945, 103710784; dihydrolipoyl dehydrogenase: 103697276, 103719803, 103720644, MTLPD2 (103723723); 2-oxoglutarate dehydrogenase E2 component (dihydrolipoamide succinyltransferase): 103707830, 103708092, 103715314.
  2-Oxoadipate => Glutaryl-CoA. 2-Oxoadipate + CoA + NAD+ <=> Glutaryl-CoA + CO2 + NADH + H+ (R01933, EC 1.2.1.-). Catalysed by dihydrolipoyl dehydrogenase: 103697276, 103719803, 103720644, MTLPD2; 2-oxoglutarate dehydrogenase E2 component (dihydrolipoamide succinyltransferase): 103707830, 103708092, 103715314.
  Pyruvate => Acetyl-CoA. Pyruvate + CoA + NAD+ <=> Acetyl-CoA + CO2 + NADH + H+ (R00209, EC 1.2.1.104). Catalysed by pyruvate dehydrogenase E1 component subunit alpha: 103697388, 103699826, 103710000, 103719035; pyruvate dehydrogenase E1 component subunit beta: 103695744, 103707828, MAB1 (103715316), 103723434; dihydrolipoyl dehydrogenase: 103697276, 103719803, 103720644, MTLPD2; pyruvate dehydrogenase E2 component (dihydrolipoyllysine-residue acetyltransferase): 103701371, LTA3 (103705895), 103713811, LTA2 (103715330), 103715793, 103721803, 120109123.
  3-Methyl-2-oxobutanoic acid => 2-Methylpropanoyl-CoA. 3-Methyl-2-oxobutanoic acid + CoA + NAD+ <=> 2-Methylpropanoyl-CoA + CO2 + NADH + H+ (R01210, EC 1.2.1.25). Catalysed by 2-oxoisovalerate dehydrogenase E1 component subunit alpha: 103720523; 2-oxoisovalerate dehydrogenase E1 component subunit beta: 103718364; dihydrolipoyl dehydrogenase: 103697276, 103719803, 103720644, MTLPD2; 2-oxoisovalerate dehydrogenase E2 component (dihydrolipoyl transacylase): BCE2 (103707224).
  2-Oxobutanoate <=> (S)-2-Aminobutanoate. (S)-2-Aminobutanoate + 2-Oxoglutarate <=> 2-Oxobutanoate + L-Glutamate (R10991, EC 2.6.1.42). Catalysed by branched-chain amino acid aminotransferase: 103704268, 103707528.
  2-Oxobutanoate <=> (S)-2-Aminobutanoate. L-Alanine + 2-Oxobutanoate <=> Pyruvate + (S)-2-Aminobutanoate (R10992, EC 2.6.1.44). Catalysed by alanine-glyoxylate transaminase / (R)-3-amino-2-methylpropionate-pyruvate transaminase: AGT2 (103700724), 103702094, 103714394.
  (S)-3-Methyl-2-oxopentanoic acid => (S)-2-Methylbutanoyl-CoA. (S)-3-Methyl-2-oxopentanoic acid + CoA + NAD+ <=> (S)-2-Methylbutanoyl-CoA + CO2 + NADH + H+ (R03171, EC 1.2.1.25). Catalysed by 2-oxoisovalerate dehydrogenase E1 component subunit alpha: 103720523; 2-oxoisovalerate dehydrogenase E1 component subunit beta: 103718364; dihydrolipoyl dehydrogenase: 103697276, 103719803, 103720644, MTLPD2; 2-oxoisovalerate dehydrogenase E2 component (dihydrolipoyl transacylase): BCE2.
  Oxaloacetate <=> L-Aspartate. L-Aspartate + 2-Oxoglutarate <=> Oxaloacetate + L-Glutamate (R00355, EC 2.6.1.1). Catalysed by aspartate aminotransferase, chloroplastic: 103703655, 103703656; aspartate aminotransferase, cytoplasmic: 103706860; aspartate aminotransferase, mitochondrial: ASP1.
  alpha-Isopropylmalate => (2R,3S)-3-Isopropylmalate. (2R,3S)-3-Isopropylmalate <=> alpha-Isopropylmalate (R10170, EC 4.2.1.33). Catalysed by 3-isopropylmalate/(R)-2-methylmalate dehydratase large subunit: 103695594, 103715584, 120109947; 3-isopropylmalate/(R)-2-methylmalate dehydratase small subunit: 103697041, 103704661.
  (2R,3S)-3-Isopropylmalate => 4-Methyl-2-oxopentanoate. (2R,3S)-3-Isopropylmalate + NAD+ <=> 4-Methyl-2-oxopentanoate + CO2 + NADH + H+ (R10052, EC 1.1.1.85). Catalysed by 3-isopropylmalate dehydrogenase: 103714417.
  4-Methyl-2-oxopentanoate <=> L-Leucine. L-Leucine + 2-Oxoglutarate <=> 4-Methyl-2-oxopentanoate + L-Glutamate (R01090, EC 2.6.1.42). Catalysed by branched-chain amino acid aminotransferase: 103704268, 103707528.
  4-Methyl-2-oxopentanoate => 3-Methylbutanoyl-CoA. 4-Methyl-2-oxopentanoate + CoA + NAD+ <=> 3-Methylbutanoyl-CoA + CO2 + NADH + H+ (R01651, EC 1.2.1.25). Catalysed by 2-oxoisovalerate dehydrogenase E1 component subunit alpha: 103720523; 2-oxoisovalerate dehydrogenase E1 component subunit beta: 103718364; dihydrolipoyl dehydrogenase: 103697276, 103719803, 103720644, MTLPD2; 2-oxoisovalerate dehydrogenase E2 component (dihydrolipoyl transacylase): BCE2.
  L-Alanine <=> Pyruvate. L-Alanine + Glyoxylate <=> Pyruvate + Glycine (R00369, EC 2.6.1.44). Catalysed by alanine-glyoxylate transaminase / (R)-3-amino-2-methylpropionate-pyruvate transaminase: AGT2, 103702094, 103714394; alanine-glyoxylate transaminase / serine-glyoxylate transaminase / serine-pyruvate transaminase: AGT (103723389); glutamate--glyoxylate aminotransferase: 103707141, 103717660.
  2-(2'-Methylthio)ethylmalic acid <=> 3-(2'-Methylthio)ethylmalic acid (R08620, EC 4.2.1.170). Catalysed by 3-isopropylmalate/(R)-2-methylmalate dehydratase large subunit: 103695594, 103715584, 120109947.
  Links 2-Oxo-5-methylthiopentanoic acid and Homomethionine. 2-Oxo-5-methylthiopentanoic acid + L-Amino acid <=> Homomethionine + 2-Oxo acid (R08622, EC 2.6.1.-). Catalysed by branched-chain amino acid aminotransferase: 103704268, 103707528.
  2-(3'-Methylthio)propylmalic acid <=> 3-(3'-Methylthio)propylmalic acid (R08624, EC 4.2.1.170). Catalysed by 3-isopropylmalate/(R)-2-methylmalate dehydratase large subunit: 103695594, 103715584, 120109947.
  Links 2-Oxo-6-methylthiohexanoic acid and Dihomomethionine. 2-Oxo-6-methylthiohexanoic acid + L-Amino acid <=> Dihomomethionine + 2-Oxo acid (R08626, EC 2.6.1.-). Catalysed by branched-chain amino acid aminotransferase: 103704268, 103707528.
  2-(4'-Methylthio)butylmalic acid <=> 3-(4'-Methylthio)butylmalic acid (R08628, EC 4.2.1.170). Catalysed by 3-isopropylmalate/(R)-2-methylmalate dehydratase large subunit: 103695594, 103715584, 120109947.
  2-(5'-Methylthio)pentylmalic acid <=> 3-(5'-Methylthio)pentylmalic acid (R08634, EC 4.2.1.170). Catalysed by 3-isopropylmalate/(R)-2-methylmalate dehydratase large subunit: 103695594, 103715584, 120109947.
  2-(6'-Methylthio)hexylmalic acid <=> 3-(6'-Methylthio)hexylmalic acid (R08641, EC 4.2.1.170). Catalysed by 3-isopropylmalate/(R)-2-methylmalate dehydratase large subunit: 103695594, 103715584, 120109947.
  2-(7'-Methylthio)heptylmalic acid <=> 3-(7'-Methylthio)heptylmalic acid (R08645, EC 4.2.1.170). Catalysed by 3-isopropylmalate/(R)-2-methylmalate dehydratase large subunit: 103695594, 103715584, 120109947.

## Modules complete in this genome
  Valine/isoleucine biosynthesis, pyruvate => valine / 2-oxobutanoate => isoleucine (M00019)
  Ornithine biosynthesis, glutamate => ornithine (M00028)
  Citrate cycle, first carbon oxidation, oxaloacetate => 2-oxoglutarate (M00010)
  Leucine biosynthesis, 2-oxoisovalerate => 2-oxoisocaproate (M00432)
  Pyruvate oxidation, pyruvate => acetyl-CoA (M00307)
